Drug metabolism in Staphylococcus aureus subsp aureus CIG1835
Subsystem of AGORA2 Staphylococcus aureus subsp aureus CIG1835, a genome-scale metabolic model of Staphylococcus aureus subsp aureus CIG1835, version 2.01. It holds 4 reactions and 3 genes.

reaction | equation | compartment | EC | gene rule | PMID
5-aminosalicylic acid acetylation | 5-Aminosalicylic Acid (Mesalamine) [extracellular space] + Acetyl-CoA [cytosol] → N-Acetyl-5-Aminosalicylic Acid [extracellular space] + CoA [cytosol] | several | - | 931441.3.226_49.peg | -
Glycerone Phosphate Phosphohydrolase (Fostamatinib) | O2 [extracellular space] + R788 (Fostamatinib) [extracellular space] → CO2 [extracellular space] + H+ [cytosol] + phosphate [cytosol] + R406 [extracellular space] | several | - | 931441.3.155.peg | -
Cytidine Deaminase (Gemcitabine) | Gemcitabine + H2O + H+ → 2,2-Difluorodeoxyuridine + Ammonium | cytosol | - | 931441.3.1888.peg | -
5-aminosalicylic acid acetylation | Acetyl-CoA [cytosol] + Isoniazid [extracellular space] ⇌ N-Acetylisoniazid [extracellular space] + CoA [cytosol] | several | - | 931441.3.226_49.peg | -